One subsystem of bin.4.permissive (franciscozorrilla/metaGEM), a genome-scale metabolic model of an organism or community that the file does not name: 3 reactions and 1 gene.
The model file names no subsystems; reactions are grouped by the subsystem or pathway that their identifiers have in BiGG, VMH, KEGG or MetaCyc, so a group may be only a fragment of its pathway.

- L-Arabinose + H+ + NADPH <-> NADP+ + L Arabinitol in the cytosol. Arabinose reductase (EC 1.1.1.2, 1.1.1.21), encoded by NODE_632_length_844_cov_3_059569.
- 2-Methylcitrate <-> Methylisocitrate in the cytosol. Methyl cis aconitase, no gene assigned.
- FADH2 [cytosol] + 2 H+ [extracellular space] + Menaquinone 7 [cytosol] -> FAD [cytosol] + 2 H+ [cytosol] + Menaquinol 7 [cytosol]. Succinate dehydrogenase, no gene assigned.

Subsystem: Carbohydrates and related molecules